# Toluene degradation - Shigella boydii Sb227 (serotype 4)
KEGG pathway sbo00623
Organism: Shigella boydii Sb227 (serotype 4) (Prokaryotes > Bacteria > Enterobacteria > Shigella)
Projected from a reference pathway through KEGG orthologs, so not all of it need apply to this organism.
Class: Metabolism > Xenobiotics biodegradation and metabolism

Reactions
3-Chloro-2-methyldienelactone => 3-Chloro-2-methylmaleylacetate. 3-Chloro-2-methyldienelactone + H2O <=> 3-Chloro-2-methylmaleylacetate (R09220, EC 3.1.1.45). Catalysed by carboxymethylenebutenolidase: SBO_3844.
2-Chloro-5-methyl-cis-dienelactone => 2-Chloro-5-methylmaleylacetate. 2-Chloro-5-methyl-cis-dienelactone + H2O <=> 2-Chloro-5-methylmaleylacetate (R09222, EC 3.1.1.45). Catalysed by carboxymethylenebutenolidase: SBO_3844.
